Peptide metabolism in Escherichia coli EC1736
Subsystem of AGORA2 Escherichia coli EC1736, a genome-scale metabolic model of Escherichia coli EC1736, version 2.01. It holds 18 reactions and 11 genes.

- L-alanyl-L-aspartate + H2O <=> L-alanine + L-aspartate in the cytosol. Hydrolysis of L-alanyl-L-aspartate (EC 3.4.11.23), encoded by (ECEC1736_RS24105 or WP_001018194.1) or ECEC1736_RS01070 or ECEC1736_RS10405 or ECEC1736_RS20120 or ECEC1736_RS23630 or (ECEC1736_RS28765 or ECEC1736_RS28770) or (WP_000133587.1 or ECEC1736_RS09770) or (ECEC1736_RS28765 or ECEC1736_RS28770 or ECEC1736_RS00840). MetaNetX MNXR63966.
- L-alanyl-L-glutamine + H2O <=> L-alanine + L-glutamine in the cytosol. Hydrolysis of L-alanyl-L-glutamine (EC 3.4.11.23), encoded by (WP_001018194.1 or ECEC1736_RS24105) or ECEC1736_RS01070 or ECEC1736_RS10405 or ECEC1736_RS20120 or ECEC1736_RS23630 or (ECEC1736_RS28770 or ECEC1736_RS28765) or (ECEC1736_RS09770 or WP_000133587.1) or (ECEC1736_RS28770 or ECEC1736_RS28765 or ECEC1736_RS00840). MetaNetX MNXR63967.
- L-alanyl-L-glutamate + H2O <=> L-alanine + L-glutamate in the cytosol. Hydrolysis of L-alanyl-L-glutamate (EC 3.4.11.23), encoded by (WP_001018194.1 or ECEC1736_RS24105) or ECEC1736_RS01070 or ECEC1736_RS10405 or ECEC1736_RS20120 or ECEC1736_RS23630 or (ECEC1736_RS28765 or ECEC1736_RS28770) or (WP_000133587.1 or ECEC1736_RS09770) or (ECEC1736_RS00840 or ECEC1736_RS28765 or ECEC1736_RS28770). MetaNetX MNXR46338.
- L-alanylglycine + H2O <=> L-alanine + Glycine in the cytosol. Hydrolysis of L-alanylglycine (EC 3.4.11.23), encoded by (WP_001018194.1 or ECEC1736_RS24105) or ECEC1736_RS01070 or ECEC1736_RS10405 or ECEC1736_RS20120 or ECEC1736_RS23630 or (ECEC1736_RS28765 or ECEC1736_RS28770) or (WP_000133587.1 or ECEC1736_RS09770) or (ECEC1736_RS00840 or ECEC1736_RS28770 or ECEC1736_RS28765). MetaNetX MNXR63968.
- L-alanyl-L-histidine + H2O <=> L-alanine + L-histidine in the cytosol. Hydrolysis of L-alanyl-L-histidine (EC 3.4.11.23), encoded by (ECEC1736_RS24105 or WP_001018194.1) or ECEC1736_RS01070 or ECEC1736_RS10405 or ECEC1736_RS20120 or ECEC1736_RS23630 or (ECEC1736_RS28770 or ECEC1736_RS28765) or (ECEC1736_RS09770 or WP_000133587.1) or (ECEC1736_RS28765 or ECEC1736_RS28770 or ECEC1736_RS00840). MetaNetX MNXR63969.
- L-alanyl-L-leucine + H2O <=> L-alanine + L-leucine in the cytosol. Hydrolysis of L-alanyl-L-leucine (EC 3.4.11.23), encoded by (WP_001018194.1 or ECEC1736_RS24105) or ECEC1736_RS01070 or ECEC1736_RS10405 or ECEC1736_RS20120 or ECEC1736_RS23630 or (ECEC1736_RS28765 or ECEC1736_RS28770) or (ECEC1736_RS09770 or WP_000133587.1) or (ECEC1736_RS28770 or ECEC1736_RS28765 or ECEC1736_RS00840). MetaNetX MNXR14387.
- L-alanyl-L-threonine + H2O <=> L-alanine + L-threonine in the cytosol. Hydrolysis of L-alanyl-L-threonine (EC 3.4.11.23), encoded by (ECEC1736_RS24105 or WP_001018194.1) or ECEC1736_RS01070 or ECEC1736_RS10405 or ECEC1736_RS20120 or ECEC1736_RS23630 or (ECEC1736_RS28770 or ECEC1736_RS28765) or (ECEC1736_RS09770 or WP_000133587.1) or (ECEC1736_RS00840 or ECEC1736_RS28770 or ECEC1736_RS28765). MetaNetX MNXR80879.
- H2O + L-methionyl-L-alanine <=> L-alanine + L-methionine in the cytosol. Hydrolysis of L-methionyl-L-alanine (EC 3.4.11.23), encoded by (WP_001018194.1 or ECEC1736_RS24105) or ECEC1736_RS01070 or ECEC1736_RS10405 or ECEC1736_RS20120 or ECEC1736_RS23630 or (ECEC1736_RS28765 or ECEC1736_RS28770) or (WP_000133587.1 or ECEC1736_RS09770) or (ECEC1736_RS28770 or ECEC1736_RS28765 or ECEC1736_RS00840). MetaNetX MNXR80876.
- Glycyl-L-methionine + H2O <=> Glycine + L-methionine in the cytosol. Hydrolysis of Glycyl-L-methionine (EC 3.4.11.23), encoded by (WP_001018194.1 or ECEC1736_RS24105) or ECEC1736_RS01070 or ECEC1736_RS10405 or ECEC1736_RS20120 or ECEC1736_RS23630 or (ECEC1736_RS28770 or ECEC1736_RS28765) or (ECEC1736_RS09770 or WP_000133587.1) or (ECEC1736_RS00840 or ECEC1736_RS28765 or ECEC1736_RS28770). MetaNetX MNXR63965.
- Glycyl-L-asparagine + H2O <=> L-asparagine + Glycine in the cytosol. Hydrolysis of Glycyl-L-asparagine (EC 3.4.11.23), encoded by (WP_001018194.1 or ECEC1736_RS24105) or ECEC1736_RS01070 or ECEC1736_RS10405 or ECEC1736_RS20120 or ECEC1736_RS23630 or (ECEC1736_RS28765 or ECEC1736_RS28770) or (WP_000133587.1 or ECEC1736_RS09770) or (ECEC1736_RS00840 or ECEC1736_RS28770 or ECEC1736_RS28765). MetaNetX MNXR63971.
- Glycyl-L-aspartate + H2O <=> L-aspartate + Glycine in the cytosol. Hydrolysis of Glycyl-L-aspartate (EC 3.4.11.23), encoded by (WP_001018194.1 or ECEC1736_RS24105) or ECEC1736_RS01070 or ECEC1736_RS10405 or ECEC1736_RS20120 or ECEC1736_RS23630 or (ECEC1736_RS28770 or ECEC1736_RS28765) or (ECEC1736_RS09770 or WP_000133587.1) or (ECEC1736_RS00840 or ECEC1736_RS28765 or ECEC1736_RS28770). MetaNetX MNXR63975.
- Glycyl-L-glutamine + H2O <=> L-glutamine + Glycine in the cytosol. Hydrolysis of Glycyl-L-glutamine (EC 3.4.11.23), encoded by (ECEC1736_RS24105 or WP_001018194.1) or ECEC1736_RS01070 or ECEC1736_RS10405 or ECEC1736_RS20120 or ECEC1736_RS23630 or (ECEC1736_RS28765 or ECEC1736_RS28770) or (ECEC1736_RS09770 or WP_000133587.1) or (ECEC1736_RS00840 or ECEC1736_RS28765 or ECEC1736_RS28770). MetaNetX MNXR63972.
- Glycyl-L-glutamate + H2O <=> L-glutamate + Glycine in the cytosol. Hydrolysis of Glycyl-L-glutamate (EC 3.4.11.23), encoded by (WP_001018194.1 or ECEC1736_RS24105) or ECEC1736_RS01070 or ECEC1736_RS10405 or ECEC1736_RS20120 or ECEC1736_RS23630 or (ECEC1736_RS28765 or ECEC1736_RS28770) or (ECEC1736_RS09770 or WP_000133587.1) or (ECEC1736_RS00840 or ECEC1736_RS28770 or ECEC1736_RS28765). MetaNetX MNXR63973.
- Glycylleucine + H2O <=> Glycine + L-leucine in the cytosol. Hydrolysis of Glycylleucine (EC 3.4.11.2), encoded by (WP_001018194.1 or ECEC1736_RS24105) or ECEC1736_RS01070 or ECEC1736_RS10405 or ECEC1736_RS20120 or ECEC1736_RS23630 or (ECEC1736_RS28765 or ECEC1736_RS28770) or (WP_000133587.1 or ECEC1736_RS09770) or (ECEC1736_RS00840 or ECEC1736_RS28765 or ECEC1736_RS28770). MetaNetX MNXR100349.
- Glycylphenylalanine + H2O <=> Glycine + L-phenylalanine in the cytosol. Hydrolysis of Glycylphenylalanine (EC 3.4.11.2), encoded by (ECEC1736_RS24105 or WP_001018194.1) or ECEC1736_RS01070 or ECEC1736_RS10405 or ECEC1736_RS20120 or ECEC1736_RS23630 or (ECEC1736_RS28765 or ECEC1736_RS28770) or (ECEC1736_RS09770 or WP_000133587.1) or (ECEC1736_RS28770 or ECEC1736_RS28765 or ECEC1736_RS00840). MetaNetX MNXR100357.
- Glycylproline + H2O <=> Glycine + L-proline in the cytosol. Hydrolysis of Prolylglycine (EC 3.4.13.18), encoded by (WP_001018194.1 or ECEC1736_RS24105) or ECEC1736_RS01070 or ECEC1736_RS10405 or ECEC1736_RS20120 or ECEC1736_RS23630 or (ECEC1736_RS28770 or ECEC1736_RS28765) or (ECEC1736_RS09770 or WP_000133587.1) or (ECEC1736_RS28765 or ECEC1736_RS28770 or ECEC1736_RS00840). MetaNetX MNXR100360.
- Glycyl-L-tyrosine + H2O <=> Glycine + L-tyrosine in the cytosol. Hydrolysis of Glycyl-L-tyrosine (EC 3.4.11.23), encoded by (WP_001018194.1 or ECEC1736_RS24105) or ECEC1736_RS01070 or ECEC1736_RS10405 or ECEC1736_RS20120 or ECEC1736_RS23630 or (ECEC1736_RS28765 or ECEC1736_RS28770) or (ECEC1736_RS09770 or WP_000133587.1) or (ECEC1736_RS00840 or ECEC1736_RS28765 or ECEC1736_RS28770). MetaNetX MNXR29607.
- Gly-Cys + H2O => L-cysteine + Glycine in the cytosol. Gly-Cys aminopeptidase, encoded by (ECEC1736_RS24105 or WP_001018194.1) or ECEC1736_RS01070 or ECEC1736_RS10405 or ECEC1736_RS20120 or ECEC1736_RS23630 or (ECEC1736_RS28765 or ECEC1736_RS28770) or (WP_000133587.1 or ECEC1736_RS09770) or (ECEC1736_RS28765 or ECEC1736_RS28770 or ECEC1736_RS00840). MetaNetX MNXR29604.

Genes: ECEC1736_RS24105, WP_001018194.1, ECEC1736_RS01070, ECEC1736_RS10405, ECEC1736_RS20120, ECEC1736_RS23630, ECEC1736_RS28765, ECEC1736_RS28770, WP_000133587.1, ECEC1736_RS09770, ECEC1736_RS00840